Inositol phosphate metabolism - Rhodococcus sp. PAMC28707
KEGG pathway rhpc00562
Organism: Rhodococcus sp. PAMC28707 (Prokaryotes > Bacteria > Actinomycetota > Rhodococcus)
Genes are placed on KEGG's reference pathway by orthology. The organism may not use every step.
Only part of this genome's gene assignments is listed here.
Class: Metabolism > Carbohydrate metabolism

Reactions
* 2-Deoxy-5-keto-D-gluconic acid => 2-Deoxy-5-keto-D-gluconic acid 6-phosphate. 2-Deoxy-5-keto-D-gluconic acid + ATP <=> 2-Deoxy-5-keto-D-gluconic acid 6-phosphate + ADP (R05661, EC 2.7.1.92). Catalysed by 5-dehydro-2-deoxygluconokinase: iolC (E5720_03595).
* 3-Oxopropanoate => Acetyl-CoA. 3-Oxopropanoate + CoA + NAD+ <=> Acetyl-CoA + CO2 + NADH + H+ (R00705, EC 1.2.1.18, 1.2.1.27). Catalysed by malonate-semialdehyde dehydrogenase (acetylating) / methylmalonate-semialdehyde dehydrogenase: E5720_10790, E5720_15570.
* 3-Oxopropanoate => Acetyl-CoA. 3-Oxopropanoate + CoA + NADP+ <=> Acetyl-CoA + CO2 + NADPH + H+ (R00706, EC 1.2.1.18). Catalysed by malonate-semialdehyde dehydrogenase (acetylating) / methylmalonate-semialdehyde dehydrogenase: E5720_10790, E5720_15570.
